Fatty acid activation in an organism or community that the file does not name
Subsystem of NT5001 (franciscozorrilla/melanie_screen_GEMs), a genome-scale metabolic model of an organism or community that the file does not name. It holds 4 reactions and 3 genes.
The model file names no subsystems; reactions are grouped by the subsystem or pathway that their identifiers have in BiGG, VMH, KEGG or MetaCyc, so a group may be only a fragment of its pathway.

reaction | equation | compartment | EC | gene rule | PMID
Fatty acid  CoA ligase  hexadecanoate | ATP + Coenzyme A + Hexadecanoate (n-C16:0) => AMP + Palmitoyl-CoA (n-C16:0CoA) + Diphosphate | cytosol | 6.2.1.3 | NZ_AP025240_1_1612 or NZ_AP025240_1_2175 or NZ_AP025240_1_2723 | -
Fatty acid  CoA ligase  hexadecenoate | ATP + Coenzyme A + Hexadecenoate (n-C16:1) => AMP + Hexadecenoyl-CoA (n-C16:1CoA) + Diphosphate | cytosol | - | NZ_AP025240_1_2175 or NZ_AP025240_1_2723 | -
Fatty acid  CoA ligase  octadecenoate | ATP + Coenzyme A + Octadecenoate (n-C18:1) => AMP + Octadecenoyl-CoA (n-C18:1CoA) + Diphosphate | cytosol | - | NZ_AP025240_1_2175 or NZ_AP025240_1_2723 | -
Fatty-acid--CoA ligase | ATP + Coenzyme A + Arachidic acid => AMP + Diphosphate + Arachidyl coenzyme A | cytosol | - | - | -

Genes: NZ_AP025240_1_1612, NZ_AP025240_1_2175, NZ_AP025240_1_2723